# Cardiolipin Biosynthesis CL(18:1(9Z)/14:0/18:4(6Z,9Z,12Z,15Z)/22:5(4Z,7Z,10Z,13Z,16Z)) (SMP0291380)

Organism: Mus musculus
Category: Metabolite Pathway / Metabolic

## Description
Cardiolipin (CL) is an important component of the inner mitochondrial membrane where it constitutes about 20% of the total lipid composition. It is essential for the optimal function of numerous enzymes that are involved in mitochondrial energy metabolism (Wikipedia). Cardiolipin biosynthesis occurs mainly in the mitochondria, but there also exists an alternative synthesis route for CDP-diacylglycerol that takes place in the endoplasmic reticulum. This second route may supplement this pathway. All membrane-localized enzymes are coloured dark green in the image. First, dihydroxyacetone phosphate (or glycerone phosphate) from glycolysis is used by the cytosolic enzyme glycerol-3-phosphate dehydrogenase [NAD(+)] to synthesize sn-glycerol 3-phosphate. Second, the mitochondrial outer membrane enzyme glycerol-3-phosphate acyltransferase esterifies an acyl-group to the sn-1 position of sn-glycerol 3-phosphate to form 1-acyl-sn-glycerol 3-phosphate (lysophosphatidic acid or LPA). Third, the enzyme 1-acyl-sn-glycerol-3-phosphate acyltransferase converts LPA into phosphatidic acid (PA or 1,2-diacyl-sn-glycerol 3-phosphate) by esterifying an acyl-group to the sn-2 position of the glycerol backbone. PA is then transferred to the inner mitochondrial membrane to continue cardiolipin synthesis. Fourth, magnesium-dependent phosphatidate cytidylyltransferase catalyzes the conversion of PA into CDP-diacylglycerol. Fifth, CDP-diacylglycerol--glycerol-3-phosphate 3-phosphatidyltransferase synthesizes phosphatidylglycerophosphate (PGP). Sixth, phosphatidylglycerophosphatase and protein-tyrosine phosphatase dephosphorylates PGP to form phosphatidylglycerol (PG). Last, cardiolipin synthase catalyzes the synthesis of cardiolipin by transferring a phosphatidyl group from a second CDP-diacylglycerol to PG. It requires a divalent metal cation cofactor.

## Proteins
Glycerol-3-phosphate dehydrogenase [NAD(+)], cytoplasmic (Gpd1, P13707); Glycerol-3-phosphate dehydrogenase [NAD(+)], cytoplasmic (Gpd1, Q5DTS5); 1-Acyl-sn-glycerol-3-phosphate acyltransferase epsilon (Agpat5, Q9D1E8); 1-acyl-sn-glycerol-3-phosphate acyltransferase epsilon (Agpat5, Q8CGN6); Phosphatidate cytidylyltransferase 2 (Cds2, Q99L43); Phosphatidate cytidylyltransferase 2 (Cds2, Q6NSU1); CDP-diacylglycerol--glycerol-3-phosphate 3-phosphatidyltransferase, mitochondrial (Pgs1, Q8BHF7); CDP-diacylglycerol--glycerol-3-phosphate 3-phosphatidyltransferase, mitochondrial (Pgs1, Q8R4R7); Phosphatidylglycerophosphatase and protein-tyrosine phosphatase 1 (Ptpmt1, Q66GT5); Phosphatidylglycerophosphatase and protein-tyrosine phosphatase 1 (Ptpmt1, Q9D622); Glycerol-3-phosphate acyltransferase; Cardiolipin synthase

## Genes in the diagram
Gpam, Crls1

## Metabolites
CDP-DG(18:1(9Z)/14:0); Coenzyme A; Cytidine monophosphate; Cytidine triphosphate; Dihydroxyacetone phosphate; Glycerol 3-phosphate; Hydrogen Ion; LysoPA(18:1(9Z)/0:0); NAD; NADH; Oleoyl-CoA; PA(18:1(9Z)/14:0); PG(16:0/16:0); PGP(18:1(9Z)/14:0); Phosphate; Pyrophosphate; Tetradecanoyl-CoA ; Water

## Reactions among these elements
1. Dihydroxyacetone phosphate + NADH => Glycerol 3-phosphate + NAD; catalyst: Glycerol-3-phosphate dehydrogenase [NAD(+)], cytoplasmic (Gpd1)
2. Oleoyl-CoA + Glycerol 3-phosphate => Coenzyme A + LysoPA(18:1(9Z)/0:0); catalyst: Glycerol-3-phosphate acyltransferase (Gpam), glycerol-3-phosphate acyltransferase

## References
PMID 3027100, PMID 3755721, PMID 3015943, PMID 1721057, PMID 16682971, PMID 16141072